C5-Branched dibasic acid metabolism in Salmonella schwarzengrund (strain CVM19633)
Subsystem of Path2Models BMID000000141821, a genome-scale metabolic model of Salmonella schwarzengrund (strain CVM19633). It holds 5 reactions and 17 genes.
The model assigns no subsystems; reactions are grouped by the KEGG pathway of their KEGG reaction, so a group may be only a fragment of its pathway. Arrows are two-way because the pipeline did not curate directions.

- H2O + citraconate(2-) <-> D-erythro-3-methylmalate(2-) in the intracellular. R03898 (EC 4.2.1.35), encoded by SeSA_A0126 or SeSA_A0127.
- NADH(2-) + CO(2) + 2-oxobutanoate <-> D-erythro-3-methylmalate(2-) + NAD(+) in the intracellular. (2R,3S)-3-methylmalate:NAD+ oxidoreductase (EC 1.1.1.85, 1.1.1.n5), encoded by SeSA_A0128.
- H2O + citraconate(2-) <-> D-citramalate(2-) in the intracellular. (R)-2-Methylmalate hydro-lyase (EC 4.2.1.35), encoded by SeSA_A0126 or SeSA_A0127.
- H(+) + 2 pyruvate <-> CO(2) + 2-acetyllactate in the intracellular. pyruvate:pyruvate acetaldehydetransferase (decarboxylating) (EC 2.2.1.6, 4.1.3.18), encoded by SeSA_A0132 or SeSA_A0133 or SeSA_A4005 or SeSA_A4006 or SeSA_A4111 or SeSA_A4112 or MetaCyc_GH9O_146_MONOMER or MetaCyc_GH9O_147_MONOMER or MetaCyc_GH9O_4707_MONOMER or MetaCyc_GH9O_4708_MONOMER or MetaCyc_GH9O_4836_MONOMER or MetaCyc_GH9O_4837_MONOMER.
- CoA + itaconate(2-) + ATP <-> itaconyl-CoA(5-) + ADP + phosphate in the intracellular. Itaconate:CoA ligase (ADP-forming) (EC 6.2.1.5), encoded by SeSA_A0894 or SeSA_A0895.